One subsystem of AGORA2 Escherichia coli O157 H7 str EC4009, a genome-scale metabolic model of Escherichia coli O157 H7 str EC4009, version 2.01: 4 reactions and 3 genes.

1. Dimethylallyltranstransferase, EC 2.5.1.1
   Dimethylallyl diphosphate + Isopentenyl diphosphate -> Geranyl diphosphate + Diphosphate  (cytosol)
   Genes: unknown gene and EC4009_RS0110600 and unknown gene and EC4009_RS0105940

2. Geranyltranstransferase, EC 2.5.1.10
   Geranyl diphosphate + Isopentenyl diphosphate -> Farnesyl diphosphate + Diphosphate  (cytosol)
   Genes: unknown gene and EC4009_RS0105940 and unknown gene and EC4009_RS0110600

3. Farnesyltranstransferase, EC 2.5.1.29
   Farnesyl diphosphate + Isopentenyl diphosphate -> 2-trans,6-trans,10-trans-geranylgeranyl diphosphate(3-) + Diphosphate  (cytosol)
   Genes: EC4009_RS0105940

4. Farnesyltranstransferase (Trans, Trans, Cis-Geranylgeranyl Diphosphate-Generating), EC 2.5.1.-
   Farnesyl diphosphate + Isopentenyl diphosphate -> Diphosphate + trans,trans,cis-Geranylgeranyl diphosphate  (cytosol)
   Genes: EC4009_RS0115320

Genes: EC4009_RS0110600, EC4009_RS0105940, EC4009_RS0115320

Subsystem: Cholesterol metabolism